A KEGG organism pathway
Organism: Flavobacterium alkalisoli (Prokaryotes > Bacteria > Bacteroidota > Flavobacterium)
Projected from a reference pathway through KEGG orthologs, so not all of it need apply to this organism.

Reactions:
* Sulfate => Adenylyl sulfate. ATP + Sulfate <=> Diphosphate + Adenylyl sulfate (R00529, EC 2.7.7.4). Catalysed by sulfate adenylyltransferase subunit 1: FUA48_07555; sulfate adenylyltransferase subunit 2: FUA48_07550.
* 3'-Phosphoadenylyl sulfate => Sulfite. Thioredoxin + 3'-Phosphoadenylyl sulfate <=> Thioredoxin disulfide + Sulfite + Adenosine 3',5'-bisphosphate (R02021, EC 1.8.4.8). Catalysed by phosphoadenosine phosphosulfate reductase: FUA48_07545.
* Hydrogen sulfide => L-Cysteine. O-Acetyl-L-serine + Hydrogen sulfide <=> L-Cysteine + Acetate (R00897, EC 2.5.1.47). Catalysed by cysteine synthase: cysK (FUA48_09075).

Name of this pathway: Sulfur cycle - Flavobacterium alkalisoli
KEGG pathway fak01320
Class: Pathway map

Modules complete in this genome:
* Cysteine biosynthesis, serine => cysteine (M00021)
